515619.6 (emmamglass/Bacterial_Pathogens_GENRE_Database): Pyrimidine metabolism
Organism: Agathobacter rectalis ATCC 33656
60 reactions and 73 genes.
The model file names no subsystems; reactions are grouped by the subsystem or pathway that their identifiers have in BiGG, VMH, KEGG or MetaCyc, so a group may be only a fragment of its pathway.
Identifiers like ere:EUBREC_1935 are KEGG genes, often of other species, which seem to stand in for this genome's matching genes.

1. Polyribonucleotide:Phosphate Uridylyltransferase (rxn05843_c), EC 2.7.7.8
   Phosphate -> UDP  (cytosol)
   Genes: ere:EUBREC_1935 or cso:CLS_37830

2. Polyribonucleotide:Phosphate Cytidylyltransferase (rxn05845_c), EC 2.7.7.8
   Phosphate -> CDP  (cytosol)
   Genes: ere:EUBREC_1935 or cso:CLS_37830

3. 2'-Deoxycytidine diphosphate:oxidized-thioredoxin 2'-oxidoreductase (rxn30430_c), EC 1.17.4.1
   CDP + trdrd <-> dCDP + H2O + trdox  (cytosol)
   Genes: hdh:G5B40_05200 or bdo:EL88_08920

4. Cytidylate Kinase (rxn28376_c), EC 2.7.4.14, 2.7.4.25
   dCMP + ATP + H+ <-> ADP + dCDP  (cytosol)
   Genes: csh:Closa_2028 or ere:EUBREC_1636 or ere:EUBREC_1730 or lua:D4A81_05400 or anr:Ana3638_08375 or cle:Clole_1142 or rus:RBI_I01656

5. dCTP:cytidine 5'-phosphotransferase (rxn01705_c), EC 2.7.1.48
   dCTP + Cytidine <-> CMP + H+ + dCDP  (cytosol)
   Genes: ere:EUBREC_2356

6. dCTP:uridine 5'-phosphotransferase (rxn01674_c), EC 2.7.1.48
   Uridine + dCTP <-> H+ + UMP + dCDP  (cytosol)
   Genes: ere:EUBREC_2356

7. Ump Kinase (rxn32095_c), EC 2.7.4.14, 2.7.4.22, 2.7.4.4
   ATP + H+ + UMP <-> ADP + UDP  (cytosol)
   Genes: csh:Closa_2028 or ere:EUBREC_1636 or ere:EUBREC_1730 or lua:D4A81_05400 or anr:Ana3638_08375 or ere:EUBREC_1771 or cle:Clole_1142 or rus:RBI_I01656

8. Rxnqt-4150 (rxn31059_c), EC 3.1.3.5
   H2O + UMP -> Phosphate + Uridine  (cytosol)
   Genes: gpa:GPA_27650 or sgo:SGO_0096 or barb:AOA66_0378

9. Uridine:Phosphate Alpha-D-Ribosyltransferase (rxn01366_c), EC 2.4.2.2, 2.4.2.3
   Phosphate + Uridine <-> Uracil + Ribose 1-phosphate  (cytosol)
   Genes: ere:EUBREC_0292

10. Uracil,Fmnh2:Oxygen Oxidoreductase (Uracil Hydroxylating, Ring-Opening) (rxn16776_c), EC 1.14.99.46
   Uracil + FMNH2 + O2 -> (2Z)-3-(carbamoylamino)prop-2-eneperoxoic acid + FMN  (cytosol)
   Genes: pmk:MDS_4192

11. (Z)-3-ureidoacrylate-peracid amidohydrolase (rxn16794_c), EC 3.5.1.-, 3.5.1.110
   H2O + (2Z)-3-(carbamoylamino)prop-2-eneperoxoic acid <-> (2Z)-3-aminoprop-2-eneperoxoic acid + H+ + Carbamate  (cytosol)
   Genes: pri:PRIO_2645

12. deoxyuridine:orthophosphate 2-deoxy-D-ribosyltransferase (rxn01799_c), EC 2.4.2.1, 2.4.2.23, 2.4.2.3
   Phosphate + Deoxyuridine <-> Uracil + deoxyribose-1-phosphate  (cytosol)
   Genes: ere:EUBREC_0292 or ere:EUBREC_0297

13. UMP diphosphorylase (rxn29942_c), EC 2.4.2.9
   Uracil + PRPP -> PPi + H+ + UMP  (cytosol)
   Genes: ere:EUBREC_0114

14. ITP:uridine 5'-phosphotransferase (rxn00715_c), EC 2.7.1.48
   ITP + Uridine <-> H+ + IDP + UMP  (cytosol)
   Genes: ere:EUBREC_2356

15. ITP:cytidine 5'-phosphotransferase (rxn00707_c), EC 2.7.1.48
   ITP + Cytidine <-> CMP + H+ + IDP  (cytosol)
   Genes: ere:EUBREC_2356

16. dUTP:uridine 5'-phosphotransferase (rxn01679_c), EC 2.7.1.48
   Uridine + dUTP <-> H+ + UMP + dUDP  (cytosol)
   Genes: ere:EUBREC_2356

17. dGTP:uridine 5'-phosphotransferase (rxn01370_c), EC 2.7.1.48
   dGTP + Uridine <-> H+ + UMP + dGDP  (cytosol)
   Genes: ere:EUBREC_2356

18. GTP:uridine 5'-phosphotransferase (rxn38833_c), EC 2.7.1.48
   GTP + Uridine <-> GDP + H+ + UMP  (cytosol)
   Genes: ere:EUBREC_2356

19. UTP:uridine 5'-phosphotransferase (rxn00712_c), EC 2.7.1.48
   UTP + Uridine <-> UDP + H+ + UMP  (cytosol)
   Genes: ere:EUBREC_2356

20. dTTP:uridine 5'-phosphotransferase (rxn01516_c), EC 2.7.1.48
   Uridine + TTP <-> H+ + UMP + dTDP  (cytosol)
   Genes: ere:EUBREC_2356

21. ATP:uridine 5'-phosphotransferase (rxn38831_c), EC 2.7.1.48
   ATP + Uridine <-> ADP + H+ + UMP  (cytosol)
   Genes: ere:EUBREC_2356

22. dATP:uridine 5'-phosphotransferase (rxn01129_c), EC 2.7.1.48
   dATP + Uridine <-> H+ + UMP + dADP  (cytosol)
   Genes: ere:EUBREC_2356

23. dATP:cytidine 5'-phosphotransferase (rxn01128_c), EC 2.7.1.48
   dATP + Cytidine <-> CMP + H+ + dADP  (cytosol)
   Genes: ere:EUBREC_2356

24. dTTP:cytidine 5'-phosphotransferase (rxn01515_c), EC 2.7.1.48
   TTP + Cytidine <-> dTDP + CMP + H+  (cytosol)
   Genes: ere:EUBREC_2356

25. dGTP:cytidine 5'-phosphotransferase (rxn01510_c), EC 2.7.1.48
   dGTP + Cytidine <-> CMP + H+ + dGDP  (cytosol)
   Genes: ere:EUBREC_2356

26. 2'-Deoxyuridine 5'-diphosphate:oxidized-thioredoxin (rxn30431_c), EC 1.17.4.1
   trdrd + UDP <-> dUDP + trdox + H2O  (cytosol)
   Genes: hdh:G5B40_05200 or bdo:EL88_08920

27. dUTP:cytidine 5'-phosphotransferase (rxn01706_c), EC 2.7.1.48
   dUTP + Cytidine <-> CMP + H+ + dUDP  (cytosol)
   Genes: ere:EUBREC_2356

28. Thioredoxin Reductase (Nadph) (rxn32758_c), EC 1.6.4.5, 1.8.1.9
   NADPH + H+ + trdox <-> NADP + trdrd  (cytosol)
   Genes: git:C6V83_10585 or ere:EUBREC_0893 or tfa:BW733_11380 or ere:EUBREC_1086 or txy:Thexy_0250

29. Cytidine Deaminase (rxn33463_c), EC 3.5.4.5
   H2O + H+ + Cytidine <-> NH3 + Uridine  (cytosol)
   Genes: ere:EUBREC_0294

30. Cytidylate Kinase (rxn27766_c), EC 2.7.4.14, 2.7.4.25
   ATP + CMP + H+ <-> ADP + CDP  (cytosol)
   Genes: csh:Closa_2028 or ere:EUBREC_1636 or ere:EUBREC_1730 or lua:D4A81_05400 or anr:Ana3638_08375 or cle:Clole_1142 or rus:RBI_I01656

31. Deoxycytidine Triphosphate:Dna Deoxynucleotidyltransferase (Dna-Directed) (rxn05818_c), EC 2.7.7.7
   PPi -> dCTP  (cytosol)
   Genes: ere:EUBREC_1617 or bmeg:BG04_2300 or ere:EUBREC_1764 or ere:EUBREC_3008 or plm:Plim_0692 or csh:Closa_3063 or ere:EUBREC_0328 or aaxa:NCTC10138_00417 or cthe:Chro_5909 or ere:EUBREC_1057 or ere:EUBREC_1560 or ere:EUBREC_3274 or ttk:TST_0380 or ere:EUBREC_0002 or sti:Sthe_0940

32. Deoxythymidine Triphosphate:Dna Deoxynucleotidyltransferase (Dna-Directed) (rxn05819_c), EC 2.7.7.7
   PPi -> TTP  (cytosol)
   Genes: ere:EUBREC_1617 or bmeg:BG04_2300 or ere:EUBREC_1764 or ere:EUBREC_3008 or plm:Plim_0692 or csh:Closa_3063 or ere:EUBREC_0328 or aaxa:NCTC10138_00417 or cthe:Chro_5909 or ere:EUBREC_1057 or ere:EUBREC_1560 or ere:EUBREC_3274 or ttk:TST_0380 or ere:EUBREC_0002 or sti:Sthe_0940

33. CARBPSYN-RXN (rxn38060_c), EC 6.3.5.5
   H2CO3 + H2O + 2 ATP + L-Glutamine -> 2 ADP + Phosphate + L-Glutamate + 2 H+ + Carbamoylphosphate  (cytosol)
   Genes: haxi:HAALTHF_04080n or ere:EUBREC_0731 or ctc:CTC_01706 or ere:EUBREC_0732

34. ASPCARBTRANS-RXN (rxn35448_c), EC 2.1.3.2
   L-Aspartate + Carbamoylphosphate -> N-Carbamoyl-L-aspartate + Phosphate + H+  (cytosol)
   Genes: ert:EUR_27760 or smag:AN936_04810 or ere:EUBREC_2348

35. Dihydroorotase (rxn35449_c), EC 3.5.2.3
   H+ + N-Carbamoyl-L-aspartate <-> H2O + S-Dihydroorotate  (cytosol)
   Genes: ere:EUBREC_2910

36. (S)-Dihydroorotate:Nad+ Oxidoreductase (rxn01361_c), EC 1.3.1.14, 1.3.3.2
   S-Dihydroorotate + NAD <-> Orotate + NADH + H+  (cytosol)
   Genes: ere:EUBREC_2479 or tsu:Tresu_2513 or oih:OB1493

37. OPRT (rxn38243_c), EC 2.4.2.10
   PPi + H+ + Orotidylic acid <-> PRPP + Orotate  (cytosol)
   Genes: ere:EUBREC_2283 or ere:EUBREC_2468

38. Dutp Pyrophosphatase (rxn32257_c), EC 3.6.1.19, 3.6.1.23
   dUTP + H2O -> dUMP + PPi + 2 H+  (cytosol)
   Genes: ere:EUBREC_2284 or pbq:C3V37_07720 or ntr:B0W44_04475 or ere:EUBREC_0912 or ave:Arcve_0813

39. 5'-Nucleotidase (Dump) (rxn29956_c), EC 3.1.3.5
   H2O + dUMP -> Deoxyuridine + Phosphate  (cytosol)
   Genes: gpa:GPA_27650 or sgo:SGO_0096 or barb:AOA66_0378

40. Deoxycytidine aminohydrolase (rxn01800_c), EC 3.5.4.14, 3.5.4.5
   H2O + H+ + Deoxycytidine <-> NH3 + Deoxyuridine  (cytosol)
   Genes: ere:EUBREC_0294

41. 5,10-Methylenetetrahydrofolate:dUMP C-methyltransferase (rxn32556_c), EC 2.1.1.45
   5-10-Methylenetetrahydrofolate + dUMP -> Dihydrofolate + dTMP  (cytosol)
   Genes: ere:EUBREC_1248

42. 5'-nucleotidase (dTMP) (rxn29955_c), EC 3.1.3.35, 3.1.3.5
   dTMP + H2O -> Thymidine + Phosphate  (cytosol)
   Genes: gpa:GPA_27650 or sgo:SGO_0096 or barb:AOA66_0378

43. Dcmp Aminohydrolase (rxn31917_c), EC 3.5.4.12
   H2O + H+ + dCMP <-> NH3 + dUMP  (cytosol)
   Genes: ere:EUBREC_0115

44. 2',3'-Cyclic UMP 3'-nucleotidohydrolase (rxn19341_c), EC 3.1.4.16
   2',3'-Cyclic UMP + H2O <-> 3'-UMP + H+  (cytosol)
   Genes: ova:OBV_40530

45. 3'-nucleotidase (3'-UMP) (rxn17767_c), EC 3.1.3.6
   H2O + 3'-UMP -> Uridine + Phosphate  (cytosol)
   Genes: ova:OBV_40530

46. 2',3'-Cyclic CMP 3'-nucleotidohydrolase (rxn19340_c), EC 3.1.4.16
   2',3'-Cyclic CMP + H2O <-> 3'-CMP + H+  (cytosol)
   Genes: ova:OBV_40530

47. 3'-nucleotidase (3'-cMP) (rxn17766_c), EC 3.1.3.6
   H2O + 3'-CMP -> Cytidine + Phosphate  (cytosol)
   Genes: ova:OBV_40530

48. UTP:cytidine 5'-phosphotransferase (rxn00368_c), EC 2.7.1.48
   UTP + Cytidine <-> UDP + CMP + H+  (cytosol)
   Genes: ere:EUBREC_2356

49. ATP:cytidine 5'-phosphotransferase (rxn00365_c), EC 2.7.1.-, 2.7.1.213, 2.7.1.48
   ATP + Cytidine <-> ADP + CMP + H+  (cytosol)
   Genes: ere:EUBREC_2356

50. GTP:cytidine 5'-phosphotransferase (rxn00369_c), EC 2.7.1.-, 2.7.1.48
   GTP + Cytidine <-> GDP + CMP + H+  (cytosol)
   Genes: ere:EUBREC_2356

51. UTP:RNA uridylyltransferase (rxn05848_c), EC 2.7.7.48, 2.7.7.52, 2.7.7.6
   PPi -> UTP  (cytosol)
   Genes: ere:EUBREC_0378 or ere:EUBREC_0445 or ere:EUBREC_1674 or ere:EUBREC_0379 or coo:CCU_27490

52. CTP synthase (rxn33242_c), EC 6.3.4.2
   H2O + ATP + L-Glutamine + UTP -> ADP + Phosphate + L-Glutamate + CTP + 2 H+  (cytosol)
   Genes: hhm:BN341_18130 or ere:EUBREC_0690

53. Utp:Ammonia Ligase (Adp-Forming) (rxn32058_c), EC 6.3.4.2
   ATP + NH3 + UTP -> ADP + Phosphate + CTP + 2 H+  (cytosol)
   Genes: hhm:BN341_18130 or ere:EUBREC_0690

54. Ctp:Rna Cytidylyltransferase (Dna-Directed) (rxn05847_c), EC 2.7.7.48, 2.7.7.6
   PPi -> CTP  (cytosol)
   Genes: ere:EUBREC_0378 or ere:EUBREC_0445 or ere:EUBREC_1674 or ere:EUBREC_0379 or coo:CCU_27490

55. ODCase (rxn38244_c), EC 4.1.1.23
   Orotidylic acid + H+ -> CO2 + UMP  (cytosol)
   Genes: ere:EUBREC_2481

56. 5'-Nucleotidase (Dcmp) (rxn29952_c), EC 3.1.3.-, 3.1.3.5
   H2O + dCMP -> Deoxycytidine + Phosphate  (cytosol)
   Genes: gpa:GPA_27650 or sgo:SGO_0096 or barb:AOA66_0378

57. Cytidine-5'-Monophosphate Phosphohydrolase (rxn32982_c), EC 3.1.3.5, 3.1.3.91
   H2O + CMP -> Phosphate + Cytidine  (cytosol)
   Genes: gpa:GPA_27650 or sgo:SGO_0096 or barb:AOA66_0378

58. Ureidoacrylate Amidohydrolase (rxn16826_c), EC 3.5.1.110
   (2Z)-3-(carbamoylamino)prop-2-enoate + H2O -> (2Z)-3-aminoprop-2-enoate + H+ + Carbamate  (cytosol)
   Genes: pri:PRIO_2645

59. R09982 (rxn16828_c)
   (2Z)-3-aminoprop-2-enoate -> (2Z)-3-aminoprop-2-eneperoxoic acid  (cytosol)
   Genes: ypac:CEW88_14435

60. 3-Hydroxypropionate:Nadp+ Oxidoreductase (rxn16149_c), EC 1.1.1.-, 1.1.1.298
   Hydracrylic acid + NADP <-> 3-Oxopropanoate + NADPH + H+  (cytosol)
   Genes: amyt:AMYT_0392

Genes: ert:EUR_27760, smag:AN936_04810, ere:EUBREC_2348, ere:EUBREC_1935, cso:CLS_37830, hdh:G5B40_05200, bdo:EL88_08920, ere:EUBREC_1617, bmeg:BG04_2300, ere:EUBREC_1764, ere:EUBREC_3008, plm:Plim_0692, csh:Closa_3063, ere:EUBREC_0328, aaxa:NCTC10138_00417, cthe:Chro_5909, ere:EUBREC_1057, ere:EUBREC_1560, ere:EUBREC_3274, ttk:TST_0380, ere:EUBREC_0002, sti:Sthe_0940, ere:EUBREC_2479, tsu:Tresu_2513, oih:OB1493, haxi:HAALTHF_04080n, ere:EUBREC_0731, ctc:CTC_01706, ere:EUBREC_0732, ere:EUBREC_2284, pbq:C3V37_07720, ntr:B0W44_04475, ere:EUBREC_0912, ave:Arcve_0813, git:C6V83_10585, ere:EUBREC_0893, tfa:BW733_11380, ere:EUBREC_1086, txy:Thexy_0250, csh:Closa_2028, ere:EUBREC_1636, ere:EUBREC_1730, lua:D4A81_05400, anr:Ana3638_08375, cle:Clole_1142, rus:RBI_I01656, ere:EUBREC_1771, ova:OBV_40530, pmk:MDS_4192, ere:EUBREC_0378, ere:EUBREC_0445, ere:EUBREC_1674, ere:EUBREC_0379, coo:CCU_27490, ere:EUBREC_2481, gpa:GPA_27650, sgo:SGO_0096, barb:AOA66_0378, pri:PRIO_2645, ere:EUBREC_0292, ere:EUBREC_0297, ere:EUBREC_1248, amyt:AMYT_0392, ere:EUBREC_2283, ere:EUBREC_2468, ere:EUBREC_2356, hhm:BN341_18130, ere:EUBREC_0690, ere:EUBREC_0114, ypac:CEW88_14435, ere:EUBREC_0294, ere:EUBREC_2910, ere:EUBREC_0115